A KEGG organism pathway
Organism: Streptomyces sp. BRB040 (Prokaryotes > Bacteria > Actinomycetota > Streptomyces)
Projected from a reference pathway through KEGG orthologs, so not all of it need apply to this organism.
Only part of this genome's gene assignments is listed here.

Interactions and regulation (reference wiring, genes placed by orthology):
- Vancomycin is linked to ABDE16_31730 [vanSAc] (relation type not given).

Genes:
- mraY (ABDE16_26710): phospho-N-acetylmuramoyl-pentapeptide-transferase [K01000; EC 2.7.8.13]
- alr (ABDE16_13700): alanine racemase [K01775; EC 5.1.1.1]
- alr (ABDE16_32635): alanine racemase [K01775; EC 5.1.1.1]
- murF (ABDE16_26705): UDP-N-acetylmuramoyl-tripeptide--D-alanyl-D-alanine ligase [K01929; EC 6.3.2.10]
- murG (ABDE16_26725): UDP-N-acetylglucosamine--N-acetylmuramyl-(pentapeptide) pyrophosphoryl-undecaprenol N-acetylglucosamine transferase [K02563; EC 2.4.1.227]
- ABDE16_31730: HAMP domain-containing sensor histidine kinase [K18351; EC 2.7.13.3]
- ABDE16_25920: endonuclease/exonuclease/phosphatase family protein [K18353]
- ABDE16_32550: endonuclease/exonuclease/phosphatase family protein [K18353]

The pathway described above: Vancomycin resistance - Streptomyces sp. BRB040
KEGG pathway stbr01502
Class: Human Diseases > Drug resistance: antimicrobial
